SRR9220617.asm1 (Gibbons-Lab/2021_microbiome_course_data): Aromatic Acid Breakdown
Organism: an organism or community that the file does not name
4 reactions and 8 genes.
The model file names no subsystems; reactions are grouped by the subsystem or pathway that their identifiers have in BiGG, VMH, KEGG or MetaCyc, so a group may be only a fragment of its pathway.

reaction | equation | compartment | EC | gene rule | PMID
3HOXPACt2pp: HPA permease | 3 Hydroxyphenylacetic acid C8H8O3 [periplasm] + H+ [periplasm] → 3 Hydroxyphenylacetic acid C8H8O3 [cytosol] + H+ [cytosol] | several | - | k141_86_108 | -
3HPAOX: HPA monooxygenase | 3 Hydroxyphenylacetic acid C8H8O3 + H+ + NADH + O2 → 3-4-Dihydroxyphenylacetate + H2O + NAD+ | cytosol | 1.14.13.3, 1.14.14.9 | k141_86_105 and k141_86_106 | -
OPETDC: OPET decarboxylase | 5-Carboxy-2-oxohept-3-enedioate + H+ → 2-Hydroxyhepta-2-4-dienedioate + CO2 | cytosol | - | k141_86_114 | -
PACt1: Phenylacetic acid transport via outer membrane porin | Phenylacetic acid [extracellular space] ⇌ Phenylacetic acid [periplasm] | several | - | k141_157_36 or k141_212_131 or k141_218_58 or k141_52_86 | -

Genes: k141_86_108, k141_86_105, k141_86_106, k141_86_114, k141_157_36, k141_212_131, k141_218_58, k141_52_86